One subsystem of AGORA2 Sutterella wadsworthensis 2 1 59BFAA, a genome-scale metabolic model of Sutterella wadsworthensis 2 1 59BFAA, version 2.01: 4 reactions and 5 genes.

1. Biotin-amide amidohydrolase
   Biotin amide + H2O ⇌ Biotin + Ammonium  (cytosol)
   Genes: HMPREF9465_RS11510

2. biotin-carboxyl-carrier-protein:carbon-dioxide ligase (ADP-forming)
   Holocarboxylase (biotin covalent bound to Lys residue of apoC) + ATP + Bicarbonate → ADP + Carboxybiotin-carboxyl-carrier protein + H+ + phosphate  (cytosol)
   Genes: (unknown gene and HMPREF9465_RS08665 and HMPREF9465_RS08670 and unknown gene) or WP_005437267.1

3. Biotinidase (Biotin), EC 3.5.1.12
   Biocytin + H2O → Biotin + L-lysine  (cytosol)
   Genes: HMPREF9465_RS11510

4. Biotin synthase, EC 2.8.1.6
   S-Adenosyl-L-methionine + Dethiobiotin + Sulfur → Biotin + 5-Deoxyadenosine + H+ + L-methionine  (cytosol)
   Genes: 742823.3.1009.peg

Genes: HMPREF9465_RS11510, HMPREF9465_RS08665, HMPREF9465_RS08670, WP_005437267.1, 742823.3.1009.peg

Subsystem: Biotin metabolism